sucrose degradation IV (sucrose phosphorylase) in an organism or community that the file does not name
Subsystem of filtered-Reactions.tbl (DriesClose/Validation-PaRMMoSaHN), a genome-scale metabolic model of an organism or community that the file does not name. It holds 7 reactions and 3 genes.

1. ATP:D-fructose 6-phosphotransferase, EC 2.7.1.4
   ATP + D-Fructose → H+ + ADP + D-fructose-6-phosphate  (cytosol)
   Genes: EABAIN_03525 or EABAIN_07665
   KEGG R00760; MetaNetX MNXR106668

2. D-glucose-6-phosphate aldose-ketose-isomerase, EC 5.3.1.9
   D-glucose-6-phosphate ⇌ D-fructose-6-phosphate  (cytosol)
   Genes: EABAIN_11900
   KEGG R00771; MetaNetX MNXR106678

3. beta-D-Glucose 6-phosphate ketol-isomerase, EC 5.3.1.9
   beta-D-Glucose 6-phosphate ⇌ D-fructose-6-phosphate  (cytosol)
   Genes: EABAIN_11900

4. alpha-D-Glucose 6-phosphate ketol-isomerase, EC 5.3.1.9
   D-glucose-6-phosphate ⇌ beta-D-Glucose 6-phosphate  (cytosol)
   Genes: EABAIN_11900

5. ATP:D-fructose 6-phosphotransferase, EC 2.7.1.4
   ATP + D-Fructose → H+ + ADP + 6-O-phosphonato-beta-D-fructofuranose  (cytosol)
   Genes: EABAIN_03525 or EABAIN_07665

6. alpha-D-Glucose 6-phosphate ketol-isomerase, EC 5.3.1.9
   6-O-phosphonato-alpha-D-glucopyranose ⇌ 6-O-phosphonato-beta-D-fructofuranose  (cytosol)
   Genes: EABAIN_11900

7. ATP:D-fructose 6-phosphotransferase, EC 2.7.1.4
   ATP + FRUCTOSE → H+ + ADP + 6-O-phosphonato-beta-D-fructofuranose  (cytosol)
   Genes: EABAIN_03525 or EABAIN_07665